One subsystem of 1262925.0 (lanl/friendlyNets), a genome-scale metabolic model of Prevotella sp. CAG:386: 3 reactions.
The model file names no subsystems; reactions are grouped by the subsystem or pathway that their identifiers have in BiGG, VMH, KEGG or MetaCyc, so a group may be only a fragment of its pathway.

- (2R)-2-azaniumyl-4-{[(2R)-2-azaniumyl-2-carboxylatoethyl]sulfanyl}butanoate => Homocysteine + Dehydroalanine in the cytosol. rxn42332_c0, no gene assigned.
- Dehydroalanine => 2-iminiopropanoate in the cytosol. rxn41492_c0, no gene assigned.
- H2O + 2-iminiopropanoate => NH3 + Pyruvate in the cytosol. rxn44493_c0, no gene assigned.

Subsystem: L-methionine biosynthesis I